A KEGG organism pathway
Organism: Lichenicola cladoniae (Prokaryotes > Bacteria > Alphaproteobacteria > Lichenicola)
Projected from a reference pathway through KEGG orthologs, so not all of it need apply to this organism.

Reaction sequence 1
1. beta-D-Glucose 6-phosphate => D-Glucono-1,5-lactone 6-phosphate. beta-D-Glucose 6-phosphate + NADP+ <=> D-Glucono-1,5-lactone 6-phosphate + NADPH + H+ (R02736, EC 1.1.1.363, 1.1.1.49). Catalysed by glucose-6-phosphate 1-dehydrogenase: HN018_02635, zwf (HN018_13415), HN018_18980, HN018_22245. Alternatively: beta-D-Glucose 6-phosphate + NAD+ <=> D-Glucono-1,5-lactone 6-phosphate + NADH + H+ (R10907, EC 1.1.1.363). Catalysed by glucose-6-phosphate 1-dehydrogenase: HN018_02635, zwf, HN018_18980, HN018_22245.
2. D-Glucono-1,5-lactone 6-phosphate => 6-Phospho-D-gluconate. D-Glucono-1,5-lactone 6-phosphate + H2O <=> 6-Phospho-D-gluconate (R02035, EC 3.1.1.31). Catalysed by 6-phosphogluconolactonase: pgl (HN018_18965); 6-phosphogluconolactonase: HN018_12500, HN018_23040, HN018_23210.
3. 6-Phospho-D-gluconate => D-Ribulose 5-phosphate. 6-Phospho-D-gluconate + NADP+ <=> D-Ribulose 5-phosphate + CO2 + NADPH + H+ (R01528, EC 1.1.1.44). Catalysed by 6-phosphogluconate dehydrogenase: gndA (HN018_18090), gnd (HN018_18985). Alternatively: 6-Phospho-D-gluconate + NAD+ <=> D-Ribulose 5-phosphate + CO2 + NADH + H+ (R10221, EC 1.1.1.343). Catalysed by 6-phosphogluconate dehydrogenase: gndA, gnd.
4. D-Ribulose 5-phosphate <=> D-Xylulose 5-phosphate (R01529, EC 5.1.3.1). Catalysed by ribulose-phosphate 3-epimerase: HN018_20595.
5. From the product of step 3: D-Ribulose 5-phosphate <=> D-Ribose 5-phosphate. D-Ribose 5-phosphate <=> D-Ribulose 5-phosphate (R01056, EC 5.3.1.6). Catalysed by ribose 5-phosphate isomerase A: rpiA (HN018_18145); ribose 5-phosphate isomerase B: HN018_01300, HN018_25750.
6. D-Ribose 5-phosphate + D-Xylulose 5-phosphate <=> Sedoheptulose 7-phosphate + D-Glyceraldehyde 3-phosphate. Sedoheptulose 7-phosphate + D-Glyceraldehyde 3-phosphate <=> D-Ribose 5-phosphate + D-Xylulose 5-phosphate (R01641, EC 2.2.1.1). Catalysed by transketolase: HN018_15070, HN018_17945, HN018_17950, tkt (HN018_18995).
7. Sedoheptulose 7-phosphate + D-Glyceraldehyde 3-phosphate <=> D-Erythrose 4-phosphate + D-Fructose 6-phosphate (R08575, EC 2.2.1.2). Catalysed by transaldolase / glucose-6-phosphate isomerase: HN018_18990.
8. D-Erythrose 4-phosphate + D-Xylulose 5-phosphate <=> D-Fructose 6-phosphate + D-Glyceraldehyde 3-phosphate. D-Fructose 6-phosphate + D-Glyceraldehyde 3-phosphate <=> D-Erythrose 4-phosphate + D-Xylulose 5-phosphate (R01067, EC 2.2.1.1). Catalysed by transketolase: HN018_15070, HN018_17945, HN018_17950, tkt.
9. D-Fructose 6-phosphate <=> alpha-D-Glucose 6-phosphate. alpha-D-Glucose 6-phosphate <=> D-Fructose 6-phosphate (R13199, EC 5.3.1.9). Catalysed by glucose-6-phosphate isomerase, archaeal: HN018_00210, HN018_24350; transaldolase / glucose-6-phosphate isomerase: HN018_18990.
10. alpha-D-Glucose 6-phosphate <=> beta-D-Glucose 6-phosphate (R02739, EC 5.3.1.9). Catalysed by glucose-6-phosphate isomerase, archaeal: HN018_00210, HN018_24350; transaldolase / glucose-6-phosphate isomerase: HN018_18990.

Reaction sequence 2
1. alpha-D-Glucose => alpha-D-Glucose 6-phosphate. ATP + alpha-D-Glucose <=> ADP + alpha-D-Glucose 6-phosphate (R01786, EC 2.7.1.2). Catalysed by glucokinase: HN018_25635.
2. alpha-D-Glucose 6-phosphate <=> D-Fructose 6-phosphate. Reaction R13199 (HN018_00210, HN018_24350, HN018_18990), as in step 9 of reaction sequence 1.
3. D-Fructose 6-phosphate => D-Fructose 1,6-bisphosphate. ATP + D-Fructose 6-phosphate <=> ADP + D-Fructose 1,6-bisphosphate (R00756, EC 2.7.1.11). Catalysed by 6-phosphofructokinase 2: HN018_16160.
4. D-Fructose 1,6-bisphosphate <=> Glycerone phosphate + D-Glyceraldehyde 3-phosphate (R01068, EC 4.1.2.13). Catalysed by fructose-bisphosphate aldolase, class I: HN018_15430, HN018_25625.
5. Glycerone phosphate <=> D-Glyceraldehyde 3-phosphate. D-Glyceraldehyde 3-phosphate <=> Glycerone phosphate (R01015, EC 5.3.1.1). Catalysed by triosephosphate isomerase (TIM): HN018_01305, HN018_09720, HN018_25565, HN018_25645.
6. D-Glyceraldehyde 3-phosphate <=> 3-Phospho-D-glyceroyl phosphate. D-Glyceraldehyde 3-phosphate + Orthophosphate + NAD+ <=> 3-Phospho-D-glyceroyl phosphate + NADH + H+ (R01061, EC 1.2.1.12). Catalysed by glyceraldehyde 3-phosphate dehydrogenase (phosphorylating): gap (HN018_15075).
7. 3-Phospho-D-glyceroyl phosphate <=> 3-Phospho-D-glycerate. ATP + 3-Phospho-D-glycerate <=> ADP + 3-Phospho-D-glyceroyl phosphate (R01512, EC 2.7.2.3). Catalysed by phosphoglycerate kinase: HN018_15080.
8. 3-Phospho-D-glycerate <=> 2-Phospho-D-glycerate. 2-Phospho-D-glycerate <=> 3-Phospho-D-glycerate (R01518, EC 5.4.2.12). Catalysed by 2,3-bisphosphoglycerate-independent phosphoglycerate mutase: HN018_05595.
9. 2-Phospho-D-glycerate <=> Phosphoenolpyruvate. 2-Phospho-D-glycerate <=> Phosphoenolpyruvate + H2O (R00658, EC 4.2.1.11). Catalysed by enolase 1/2/3: eno (HN018_09660).
10. Phosphoenolpyruvate => Pyruvate. ATP + Pyruvate <=> ADP + Phosphoenolpyruvate (R00200, EC 2.7.1.40). Catalysed by pyruvate kinase: pyk (HN018_02050).

Reaction sequence 3
1. Acetyl-CoA + Oxaloacetate <=> Citrate. Citrate + CoA <=> Acetyl-CoA + H2O + Oxaloacetate (R00351, EC 2.3.3.1, 2.3.3.5). Catalysed by citrate synthase: gltA (HN018_12910); 2-methylcitrate synthase: prpC (HN018_00010).
2. Citrate => Isocitrate. Citrate <=> cis-Aconitate + H2O (R01325, EC 4.2.1.3). Catalysed by aconitate hydratase: acnA (HN018_02305). Then: Isocitrate <=> cis-Aconitate + H2O (R01900, EC 4.2.1.3). Catalysed by aconitate hydratase: acnA. Alternatively: Citrate <=> Isocitrate (R01324, EC 4.2.1.3). Catalysed by aconitate hydratase: acnA.
3. Isocitrate => 2-Oxoglutarate. Isocitrate + NADP+ <=> Oxalosuccinate + NADPH + H+ (R01899, EC 1.1.1.42). Catalysed by isocitrate dehydrogenase: HN018_16870. Then: Oxalosuccinate <=> 2-Oxoglutarate + CO2 (R00268, EC 1.1.1.42). Catalysed by isocitrate dehydrogenase: HN018_16870. Alternatively: Isocitrate + NADP+ <=> 2-Oxoglutarate + CO2 + NADPH + H+ (R00267, EC 1.1.1.42). Catalysed by isocitrate dehydrogenase: HN018_16870. Alternatively: Isocitrate + NAD+ <=> 2-Oxoglutarate + CO2 + NADH + H+ (R00709, EC 1.1.1.41). Catalysed by isocitrate dehydrogenase (NAD+): HN018_07070, HN018_22955.
4. 2-Oxoglutarate + Enzyme N6-(lipoyl)lysine => [Dihydrolipoyllysine-residue succinyltransferase] S-succinyldihydrolipoyllysine. 2-Oxoglutarate + Thiamin diphosphate <=> 3-Carboxy-1-hydroxypropyl-ThPP + CO2 (R00621, EC 1.2.4.2). Catalysed by 2-oxoglutarate dehydrogenase E1 component: HN018_02660. Then: 3-Carboxy-1-hydroxypropyl-ThPP + Enzyme N6-(lipoyl)lysine <=> [Dihydrolipoyllysine-residue succinyltransferase] S-succinyldihydrolipoyllysine + Thiamin diphosphate (R03316, EC 1.2.4.2). Catalysed by 2-oxoglutarate dehydrogenase E1 component: HN018_02660. Alternatively: 2-Oxoglutarate + Enzyme N6-(lipoyl)lysine <=> [Dihydrolipoyllysine-residue succinyltransferase] S-succinyldihydrolipoyllysine + CO2 (R01700, EC 1.2.4.2). Catalysed by 2-oxoglutarate dehydrogenase E1 component: HN018_02660.
5. [Dihydrolipoyllysine-residue succinyltransferase] S-succinyldihydrolipoyllysine => Succinyl-CoA + Enzyme N6-(dihydrolipoyl)lysine. Succinyl-CoA + Enzyme N6-(dihydrolipoyl)lysine <=> CoA + [Dihydrolipoyllysine-residue succinyltransferase] S-succinyldihydrolipoyllysine (R02570, EC 2.3.1.61). Catalysed by 2-oxoglutarate dehydrogenase E2 component (dihydrolipoamide succinyltransferase): odhB (HN018_02665).
6. Enzyme N6-(dihydrolipoyl)lysine => Enzyme N6-(lipoyl)lysine. Enzyme N6-(dihydrolipoyl)lysine + NAD+ <=> Enzyme N6-(lipoyl)lysine + NADH + H+ (R07618, EC 1.8.1.4). Catalysed by dihydrolipoyl dehydrogenase: HN018_02670, lpdA (HN018_09770).
7. Succinyl-CoA <=> Succinate. ATP + Succinate + CoA <=> ADP + Orthophosphate + Succinyl-CoA (R00405, EC 6.2.1.5). Catalysed by succinyl-CoA synthetase alpha subunit: sucD (HN018_16460); succinyl-CoA synthetase beta subunit: sucC (HN018_16455).
8. Succinate <=> Fumarate. Quinone + Succinate <=> Hydroquinone + Fumarate (R02164, EC 1.3.5.1). Catalysed by succinate dehydrogenase flavoprotein subunit: HN018_02600; succinate dehydrogenase iron-sulfur subunit: HN018_02595; succinate dehydrogenase cytochrome b subunit: sdhC (HN018_02610); succinate dehydrogenase membrane anchor subunit: sdhD (HN018_02605).
9. Fumarate <=> (S)-Malate. (S)-Malate <=> Fumarate + H2O (R01082, EC 4.2.1.2). Catalysed by fumarate hydratase, class I: HN018_15975; fumarate hydratase, class II: fumC (HN018_16945).
10. (S)-Malate <=> Oxaloacetate. (S)-Malate + NAD+ <=> Oxaloacetate + NADH + H+ (R00342, EC 1.1.1.37). Catalysed by malate dehydrogenase: mdh (HN018_02655).

Reaction sequence 4 (genes listed for only part of it)
1. Oxaloacetate + Propanoyl-CoA <=> 2-Methylcitrate. 2-Methylcitrate + CoA <=> Propanoyl-CoA + Oxaloacetate + H2O (R00931, EC 2.3.3.5). Catalysed by 2-methylcitrate synthase: prpC.
2. 2-Methylcitrate => 2-Methyl-trans-aconitate. Reaction R11263. No gene is listed for this step.
3. 2-Methyl-trans-aconitate => (Z)-But-2-ene-1,2,3-tricarboxylate. Reaction R11264. No gene is listed for this step.
- Alternative to steps 2-3: 2-Methylcitrate => (Z)-But-2-ene-1,2,3-tricarboxylate. 2-Methylcitrate <=> (Z)-But-2-ene-1,2,3-tricarboxylate + H2O (R04424, EC 4.2.1.79). Catalysed by 2-methylcitrate dehydratase: HN018_00015.
4. (Z)-But-2-ene-1,2,3-tricarboxylate <=> (2S,3R)-3-Hydroxybutane-1,2,3-tricarboxylate. (2S,3R)-3-Hydroxybutane-1,2,3-tricarboxylate <=> (Z)-But-2-ene-1,2,3-tricarboxylate + H2O (R04425, EC 4.2.1.99). Catalysed by aconitate hydratase A / 2-methylisocitrate dehydratase: acnA.
5. (2S,3R)-3-Hydroxybutane-1,2,3-tricarboxylate <=> Succinate. (2S,3R)-3-Hydroxybutane-1,2,3-tricarboxylate <=> Pyruvate + Succinate (R00409, EC 4.1.3.30). Catalysed by methylisocitrate lyase: prpB (HN018_00005), HN018_03400.
6. Succinate <=> Fumarate. Reaction R02164 (HN018_02600, HN018_02595, sdhC, sdhD), as in step 8 of reaction sequence 3.
7. Fumarate <=> (S)-Malate. Reaction R01082 (HN018_15975, fumC), as in step 9 of reaction sequence 3.
8. (S)-Malate <=> Oxaloacetate. Reaction R00342 (mdh), as in step 10 of reaction sequence 3.

Reaction sequence 5
1. Glycine + Lipoylprotein <=> [Protein]-S8-aminomethyldihydrolipoyllysine + CO2 (R03425, EC 1.4.4.2). Catalysed by glycine cleavage system P protein (glycine dehydrogenase): gcvP (HN018_20220).
2. [Protein]-S8-aminomethyldihydrolipoyllysine + Tetrahydrofolate <=> Dihydrolipoylprotein + 5,10-Methylenetetrahydrofolate + Ammonia (R04125, EC 2.1.2.10). Catalysed by glycine cleavage system T protein (aminomethyltransferase): gcvT (HN018_20225).
3. Dihydrolipoylprotein => Lipoylprotein. Dihydrolipoylprotein + NAD+ <=> Lipoylprotein + NADH + H+ (R03815, EC 1.8.1.4). Catalysed by dihydrolipoyl dehydrogenase: HN018_02670, lpdA.
4. From the substrate of step 2: Glycine + Tetrahydrofolate => Ammonia + 5,10-Methylenetetrahydrofolate. Glycine + Tetrahydrofolate + NAD+ <=> 5,10-Methylenetetrahydrofolate + Ammonia + CO2 + NADH + H+ (R01221, EC 1.4.1.27). Catalysed by glycine cleavage system P protein (glycine dehydrogenase): gcvP; dihydrolipoyl dehydrogenase: HN018_02670, lpdA; glycine cleavage system T protein (aminomethyltransferase): gcvT; glycine cleavage system H protein: gcvH (HN018_20050).

Reaction sequence 6
1. 3-Phospho-D-glycerate => 3-Phosphonooxypyruvate. 3-Phospho-D-glycerate + NAD+ <=> 3-Phosphonooxypyruvate + NADH + H+ (R01513, EC 1.1.1.95). Catalysed by D-3-phosphoglycerate dehydrogenase / 2-oxoglutarate reductase: serA (HN018_04780), HN018_18120, serA (HN018_22995), HN018_24335.
2. 3-Phosphonooxypyruvate => O-Phospho-L-serine. O-Phospho-L-serine + 2-Oxoglutarate <=> 3-Phosphonooxypyruvate + L-Glutamate (R04173, EC 2.6.1.52). Catalysed by phosphoserine aminotransferase: HN018_12790.
3. O-Phospho-L-serine => L-Serine. O-Phospho-L-serine + H2O <=> L-Serine + Orthophosphate (R00582, EC 3.1.3.3). Catalysed by phosphoserine phosphatase: serB (HN018_18500).

Reaction sequence 7
1. L-Serine => O-Acetyl-L-serine. L-Serine + Acetyl-CoA <=> O-Acetyl-L-serine + CoA (R00586, EC 2.3.1.30). Catalysed by serine O-acetyltransferase: cysE (HN018_02990).
2. O-Acetyl-L-serine + Hydrogen sulfide => L-Cysteine. O-Acetyl-L-serine + Hydrogen sulfide <=> L-Cysteine + Acetate (R00897, EC 2.5.1.47). Catalysed by cysteine synthase: cysK (HN018_03185), HN018_14715, cysK (HN018_17210).

Reaction sequence 8 (genes listed for only part of it)
1. CO2 + D-Ribulose 1,5-bisphosphate => 3-Phospho-D-glycerate. Reaction R00024. No gene is listed for this step.
2. 3-Phospho-D-glycerate <=> 3-Phospho-D-glyceroyl phosphate. Reaction R01512 (HN018_15080), as in step 7 of reaction sequence 2.
3. 3-Phospho-D-glyceroyl phosphate <=> D-Glyceraldehyde 3-phosphate. Reaction R01061 (gap), as in step 6 of reaction sequence 2.
4. D-Glyceraldehyde 3-phosphate <=> Glycerone phosphate. Reaction R01015 (HN018_01305, HN018_09720, HN018_25565, HN018_25645), as in step 5 of reaction sequence 2.
5. D-Glyceraldehyde 3-phosphate + Glycerone phosphate <=> D-Fructose 1,6-bisphosphate. Reaction R01068 (HN018_15430, HN018_25625), as in step 4 of reaction sequence 2.
6. D-Fructose 1,6-bisphosphate => D-Fructose 6-phosphate. D-Fructose 1,6-bisphosphate + H2O <=> D-Fructose 6-phosphate + Orthophosphate (R00762, EC 3.1.3.11). Catalysed by fructose-1,6-bisphosphatase II / sedoheptulose-1,7-bisphosphatase: glpX (HN018_08650).
7. D-Fructose 6-phosphate + D-Glyceraldehyde 3-phosphate <=> D-Erythrose 4-phosphate + D-Xylulose 5-phosphate. Reaction R01067 (HN018_15070, HN018_17945, HN018_17950, tkt), as in step 8 of reaction sequence 1.
8. D-Erythrose 4-phosphate + Glycerone phosphate => Sedoheptulose 1,7-bisphosphate. Sedoheptulose 1,7-bisphosphate <=> Glycerone phosphate + D-Erythrose 4-phosphate (R01829, EC 4.1.2.13). Catalysed by fructose-bisphosphate aldolase, class I: HN018_15430, HN018_25625.
9. From the product of step 7: D-Erythrose 4-phosphate + D-Fructose 6-phosphate <=> Sedoheptulose 7-phosphate + D-Glyceraldehyde 3-phosphate. Reaction R08575 (HN018_18990), as in step 7 of reaction sequence 1.
10. From the product of step 8: Sedoheptulose 1,7-bisphosphate => Sedoheptulose 7-phosphate. Sedoheptulose 1,7-bisphosphate + H2O <=> Sedoheptulose 7-phosphate + Orthophosphate (R01845, EC 3.1.3.11, 3.1.3.37). Catalysed by fructose-1,6-bisphosphatase II / sedoheptulose-1,7-bisphosphatase: glpX.
11. Sedoheptulose 7-phosphate + D-Glyceraldehyde 3-phosphate <=> D-Ribose 5-phosphate + D-Xylulose 5-phosphate. Reaction R01641 (HN018_15070, HN018_17945, HN018_17950, tkt), as in step 6 of reaction sequence 1.
12. D-Ribose 5-phosphate <=> D-Ribulose 5-phosphate. Reaction R01056 (rpiA, HN018_01300, HN018_25750), as in step 5 of reaction sequence 1.
13. From the product of step 11: D-Xylulose 5-phosphate <=> D-Ribulose 5-phosphate. Reaction R01529 (HN018_20595), as in step 4 of reaction sequence 1.
14. D-Ribulose 5-phosphate => D-Ribulose 1,5-bisphosphate. Reaction R01523. No gene is listed for this step.

Reaction sequence 9 (genes listed for only part of it)
1. Glycine => L-Serine. 5,10-Methylenetetrahydrofolate + Glycine + H2O <=> Tetrahydrofolate + L-Serine (R00945, EC 2.1.2.1). Catalysed by glycine hydroxymethyltransferase: HN018_20230.
2. L-Serine => Hydroxypyruvate. Reaction R00588. No gene is listed for this step.
3. Hydroxypyruvate => D-Glycerate. Reaction R01388. No gene is listed for this step.
4. D-Glycerate => 2-Phospho-D-glycerate. D-Glycerate + ATP <=> 2-Phospho-D-glycerate + ADP (R08572, EC 2.7.1.165). Catalysed by glycerate 2-kinase: HN018_13430.
5. 2-Phospho-D-glycerate <=> Phosphoenolpyruvate. Reaction R00658 (eno), as in step 9 of reaction sequence 2.
6. Phosphoenolpyruvate => Oxaloacetate. Orthophosphate + Oxaloacetate <=> H2O + Phosphoenolpyruvate + CO2 (R00345, EC 4.1.1.31). Catalysed by phosphoenolpyruvate carboxylase: HN018_11295.
7. Oxaloacetate <=> (S)-Malate. Reaction R00342 (mdh), as in step 10 of reaction sequence 3.
8. (S)-Malate => L-Malyl-CoA. Reaction R01256. No gene is listed for this step.
9. L-Malyl-CoA <=> Glyoxylate. Reaction R00473. No gene is listed for this step.
10. Glyoxylate => Glycine. Reaction R00588. No gene is listed for this step.

Reaction sequence 10 (genes listed for only part of it)
1. D-Gluconic acid => 2-Dehydro-3-deoxy-D-gluconate. Reaction R01538. No gene is listed for this step.
2. 2-Dehydro-3-deoxy-D-gluconate => 2-Dehydro-3-deoxy-6-phospho-D-gluconate. ATP + 2-Dehydro-3-deoxy-D-gluconate <=> ADP + 2-Dehydro-3-deoxy-6-phospho-D-gluconate (R01541, EC 2.7.1.45). Catalysed by 2-dehydro-3-deoxygluconokinase: HN018_04400.
3. 2-Dehydro-3-deoxy-6-phospho-D-gluconate <=> D-Glyceraldehyde 3-phosphate + Pyruvate (R05605, EC 4.1.2.14). Catalysed by 2-dehydro-3-deoxyphosphogluconate aldolase / (4S)-4-hydroxy-2-oxoglutarate aldolase: eda (HN018_00215), eda (HN018_04405), eda (HN018_24345).
4. D-Glyceraldehyde 3-phosphate <=> 3-Phospho-D-glyceroyl phosphate. Reaction R01061 (gap), as in step 6 of reaction sequence 2.
5. 3-Phospho-D-glyceroyl phosphate <=> 3-Phospho-D-glycerate. Reaction R01512 (HN018_15080), as in step 7 of reaction sequence 2.

Further reactions
- Acetyl-CoA => Malonyl-CoA. ATP + Acetyl-CoA + HCO3- <=> ADP + Orthophosphate + Malonyl-CoA (R00742, EC 6.4.1.2). Catalysed by acetyl-CoA carboxylase, biotin carboxylase subunit: accC (HN018_14835); acetyl-CoA carboxylase carboxyl transferase subunit alpha: HN018_07985; acetyl-CoA carboxylase carboxyl transferase subunit beta: HN018_21295; acetyl-CoA carboxylase biotin carboxyl carrier protein: HN018_14830.
- (S)-3-Hydroxybutanoyl-CoA <=> Acetoacetyl-CoA. (S)-3-Hydroxybutanoyl-CoA + NAD+ <=> Acetoacetyl-CoA + NADH + H+ (R01975, EC 1.1.1.35). Catalysed by 3-hydroxyacyl-CoA dehydrogenase: HN018_21705.
- Acetoacetyl-CoA <=> Acetyl-CoA. 2 Acetyl-CoA <=> CoA + Acetoacetyl-CoA (R00238, EC 2.3.1.16, 2.3.1.9). Catalysed by acetyl-CoA C-acetyltransferase: HN018_04335, HN018_09440.
- Hydrogen peroxide => Oxygen. 2 Hydrogen peroxide <=> Oxygen + 2 H2O (R00009, EC 1.11.1.6). Catalysed by catalase: HN018_01360, HN018_19090, HN018_21920.
- Acetate <=> Acetyl phosphate. ATP + Acetate <=> ADP + Acetyl phosphate (R00315, EC 2.7.2.1). Catalysed by acetate kinase: HN018_01720, HN018_25715.
- Acetate => Acetyl-CoA. ATP + Acetate + CoA <=> AMP + Diphosphate + Acetyl-CoA (R00235, EC 6.2.1.1). Catalysed by acetyl-CoA synthetase: acs (HN018_15660).
- 10-Formyltetrahydrofolate => 5,10-Methenyltetrahydrofolate. 5,10-Methenyltetrahydrofolate + H2O <=> 10-Formyltetrahydrofolate + H+ (R01655, EC 3.5.4.9). Catalysed by methylenetetrahydrofolate dehydrogenase (NADP+) / methenyltetrahydrofolate cyclohydrolase: folD (HN018_01565).
- 5,10-Methenyltetrahydrofolate => 5,10-Methylenetetrahydrofolate. 5,10-Methylenetetrahydrofolate + NADP+ <=> 5,10-Methenyltetrahydrofolate + NADPH (R01220, EC 1.5.1.5). Catalysed by methylenetetrahydrofolate dehydrogenase (NADP+) / methenyltetrahydrofolate cyclohydrolase: folD.
- 5,10-Methylenetetrahydrofolate => 5-Methyltetrahydrofolate. 5-Methyltetrahydrofolate + NAD+ <=> 5,10-Methylenetetrahydrofolate + NADH + H+ (R07168, EC 1.5.1.54). Catalysed by methylenetetrahydrofolate reductase (NADH): metF (HN018_16045).
- 3-Oxopropanoate => Acetyl-CoA. 3-Oxopropanoate + CoA + NAD+ <=> Acetyl-CoA + CO2 + NADH + H+ (R00705, EC 1.2.1.18, 1.2.1.27). Catalysed by malonate-semialdehyde dehydrogenase (acetylating) / methylmalonate-semialdehyde dehydrogenase: HN018_20465.
- 3-Oxopropanoate => Acetyl-CoA. 3-Oxopropanoate + CoA + NADP+ <=> Acetyl-CoA + CO2 + NADPH + H+ (R00706, EC 1.2.1.18). Catalysed by malonate-semialdehyde dehydrogenase (acetylating) / methylmalonate-semialdehyde dehydrogenase: HN018_20465.
- D-arabino-Hex-3-ulose 6-phosphate <=> D-Fructose 6-phosphate (R05339, EC 5.3.1.27). Catalysed by 6-phospho-3-hexuloisomerase: HN018_09235.
- Oxaloacetate => Phosphoenolpyruvate. ATP + Oxaloacetate <=> ADP + Phosphoenolpyruvate + CO2 (R00341, EC 4.1.1.49). Catalysed by phosphoenolpyruvate carboxykinase (ATP): pckA (HN018_04130).
- (S)-Malate <=> Pyruvate + CO2. (S)-Malate + NADP+ <=> Pyruvate + CO2 + NADPH + H+ (R00216, EC 1.1.1.40). Catalysed by malate dehydrogenase (oxaloacetate-decarboxylating)(NADP+): HN018_20790.
- D-Ribose 5-phosphate <=> 5-Phospho-alpha-D-ribose 1-diphosphate. ATP + D-Ribose 5-phosphate <=> AMP + 5-Phospho-alpha-D-ribose 1-diphosphate (R01049, EC 2.7.6.1). Catalysed by ribose-phosphate pyrophosphokinase: HN018_16545, HN018_18340.
- 2-Oxoglutarate <=> L-Glutamate. L-Glutamate + NADP+ + H2O <=> 2-Oxoglutarate + Ammonia + NADPH + H+ (R00248, EC 1.4.1.3). Catalysed by glutamate dehydrogenase (NAD(P)+): HN018_13325.
- Pyruvate => Acetyl-CoA. Pyruvate + CoA + NAD+ <=> Acetyl-CoA + CO2 + NADH + H+ (R00209, EC 1.2.1.104). Catalysed by pyruvate dehydrogenase E1 component subunit alpha: pdhA (HN018_09755); pyruvate dehydrogenase E1 component subunit beta: HN018_09760; dihydrolipoyl dehydrogenase: HN018_02670, lpdA; pyruvate dehydrogenase E2 component (dihydrolipoyllysine-residue acetyltransferase): HN018_09765.
- Succinate semialdehyde <=> 4-Hydroxybutanoic acid. 4-Hydroxybutanoic acid + NAD+ <=> Succinate semialdehyde + NADH + H+ (R01644, EC 1.1.1.61). Catalysed by 4-hydroxybutyrate dehydrogenase: HN018_18095.
- (S)-3-Hydroxybutanoyl-CoA <=> Acetoacetyl-CoA. (S)-3-Hydroxybutanoyl-CoA + NADP+ <=> Acetoacetyl-CoA + NADPH + H+ (R01976, EC 1.1.1.157). Catalysed by 3-hydroxybutyryl-CoA dehydrogenase: HN018_01310.
- 2-Oxoglutarate => Succinyl-CoA. 2-Oxoglutarate + CoA + NAD+ <=> Succinyl-CoA + CO2 + NADH + H+ (R08549, EC 1.2.1.105). Catalysed by 2-oxoglutarate dehydrogenase E1 component: HN018_02660; dihydrolipoyl dehydrogenase: HN018_02670, lpdA; 2-oxoglutarate dehydrogenase E2 component (dihydrolipoamide succinyltransferase): odhB.
- alpha-D-Glucose 6-phosphate <=> beta-D-Fructose 6-phosphate (R02740, EC 5.3.1.9). Catalysed by glucose-6-phosphate isomerase, archaeal: HN018_00210, HN018_24350; transaldolase / glucose-6-phosphate isomerase: HN018_18990.
- L-Serine => Ammonia + Pyruvate. L-Serine <=> Pyruvate + Ammonia (R00220, EC 4.3.1.19). Catalysed by threonine dehydratase: HN018_05655.
- D-Gluconic acid => 6-Phospho-D-gluconate. ATP + D-Gluconic acid <=> ADP + 6-Phospho-D-gluconate (R01737, EC 2.7.1.12). Catalysed by gluconokinase: HN018_18955, HN018_25670.
- Formaldehyde => Formate. S-Formylglutathione + H2O <=> Formate + Glutathione (R00527, EC 3.1.2.12). Catalysed by S-formylglutathione hydrolase: fghA (HN018_17735).
- Formaldehyde => Formate. Formaldehyde + NAD+ + H2O <=> Formate + NADH + H+ (R00604, EC 1.2.1.46). Catalysed by glutathione-independent formaldehyde dehydrogenase: fdhA (HN018_08430).
- Formaldehyde => Formate. S-(Hydroxymethyl)glutathione + NAD+ <=> S-Formylglutathione + NADH + H+ (R06983, EC 1.1.1.284). Catalysed by S-(hydroxymethyl)glutathione dehydrogenase / alcohol dehydrogenase: HN018_17740.
- Links beta-D-Glucose and D-Glucono-1,5-lactone. beta-D-Glucose + NAD+ <=> D-Glucono-1,5-lactone + NADH + H+ (R01520, EC 1.1.1.47). Catalysed by glucose 1-dehydrogenase: HN018_11590.
- D-Glucono-1,5-lactone => D-Gluconic acid. D-Glucono-1,5-lactone + H2O <=> D-Gluconic acid (R01519, EC 3.1.1.17). Catalysed by gluconolactonase: HN018_09290, HN018_10430, HN018_13390, HN018_18060.
- Links beta-D-Glucose and D-Glucono-1,5-lactone. beta-D-Glucose + NADP+ <=> D-Glucono-1,5-lactone + NADPH + H+ (R01521, EC 1.1.1.47). Catalysed by glucose 1-dehydrogenase: HN018_11590.

Name of this pathway: Carbon metabolism - Lichenicola cladoniae
KEGG pathway lck01200
Class: Pathway map

Carbon metabolism is the most basic aspect of life. This map presents an overall view of central carbon metabolism, where the number of carbons is shown for each compound denoted by a circle, excluding a cofactor (CoA, CoM, THF, or THMPT) that is replaced by an asterisk. The map contains carbon utilization pathways of glycolysis (map00010), pentose phosphate pathway (map00030), and citrate cycle (map00020), and six known carbon fixation pathways (map00710 and map00720) as well as some pathways of methane metabolism (map00680). The six carbon fixation pathways are: (1) reductive pentose phosphate cycle (Calvin cycle) in plants and cyanobacteria that perform oxygenic photosynthesis, (2) reductive citrate cycle in photosynthetic green sulfur bacteria and some chemolithoautotrophs, (3) 3-hydroxypropionate bi-cycle in photosynthetic green nonsulfur bacteria, two variants of 4-hydroxybutyrate pathways in Crenarchaeota called (4) hydroxypropionate-hydroxybutyrate cycle and (5) dicarboxylate-hydroxybutyrate cycle, and (6) reductive acetyl-CoA pathway in methanogenic bacteria.

Modules complete in this genome
- Serine biosynthesis, glycerate-3P => serine (M00020)
- Cysteine biosynthesis, serine => cysteine (M00021)
- Citrate cycle, first carbon oxidation, oxaloacetate => 2-oxoglutarate (M00010)
- Citrate cycle, second carbon oxidation, 2-oxoglutarate => oxaloacetate (M00011)
- Glycolysis, core module involving three-carbon compounds (M00002)
- Pentose phosphate pathway (Pentose phosphate cycle) (M00004)
- PRPP biosynthesis, ribose-5P => PRPP (M00005)
- Pentose phosphate pathway, oxidative phase, glucose-6P => ribulose-5P (M00006)
- Glycolysis (Embden-Meyerhof pathway), glucose => pyruvate (M00001)
- Pentose phosphate pathway, non-oxidative phase, fructose-6P => ribose-5P (M00007)
- Citrate cycle (TCA cycle, Krebs cycle) (M00009)
- Glycine cleavage system (M00621)
- CAM (Crassulacean acid metabolism), dark (M00168)
- Pyruvate oxidation, pyruvate => acetyl-CoA (M00307)
- Methylcitrate cycle (M00982)
